# Cardiolipin Biosynthesis CL(i-13:0/14:0/15:0/21:0) (SMP0310438, PW316095)

Organism: Mus musculus
Category: Metabolite Pathway / Metabolic
Propagated by homology from PW233041

## Summary
Cardiolipin (CL) is an important component of the inner mitochondrial membrane where it constitutes about 20% of the total lipid composition. It is essential for the optimal function of numerous enzymes that are involved in mitochondrial energy metabolism (Wikipedia). Cardiolipin biosynthesis occurs mainly in the mitochondria, but there also exists an alternative synthesis route for CDP-diacylglycerol that takes place in the endoplasmic reticulum. This second route may supplement this pathway. All membrane-localized enzymes are coloured dark green in the image. First, dihydroxyacetone phosphate (or glycerone phosphate) from glycolysis is used by the cytosolic enzyme glycerol-3-phosphate dehydrogenase [NAD(+)] to synthesize sn-glycerol 3-phosphate. Second, the mitochondrial outer membrane enzyme glycerol-3-phosphate acyltransferase esterifies an acyl-group to the sn-1 position of sn-glycerol 3-phosphate to form 1-acyl-sn-glycerol 3-phosphate (lysophosphatidic acid or LPA). Third, the enzyme 1-acyl-sn-glycerol-3-phosphate acyltransferase converts LPA into phosphatidic acid (PA or 1,2-diacyl-sn-glycerol 3-phosphate) by esterifying an acyl-group to the sn-2 position of the glycerol backbone. PA is then transferred to the inner mitochondrial membrane to continue cardiolipin synthesis. Fourth, magnesium-dependent phosphatidate cytidylyltransferase catalyzes the conversion of PA into CDP-diacylglycerol. Fifth, CDP-diacylglycerol--glycerol-3-phosphate 3-phosphatidyltransferase synthesizes phosphatidylglycerophosphate (PGP). Sixth, phosphatidylglycerophosphatase and protein-tyrosine phosphatase dephosphorylates PGP to form phosphatidylglycerol (PG). Last, cardiolipin synthase catalyzes the synthesis of cardiolipin by transferring a phosphatidyl group from a second CDP-diacylglycerol to PG. It requires a divalent metal cation cofactor.

## Proteins
Glycerol-3-phosphate dehydrogenase [NAD(+)], cytoplasmic (Gpd1, P13707); Glycerol-3-phosphate dehydrogenase [NAD(+)], cytoplasmic (Gpd1, Q5DTS5); 1-Acyl-sn-glycerol-3-phosphate acyltransferase epsilon (Agpat5, Q9D1E8); 1-acyl-sn-glycerol-3-phosphate acyltransferase epsilon (Agpat5, Q8CGN6); Phosphatidate cytidylyltransferase 2 (Cds2, Q99L43); Phosphatidate cytidylyltransferase 2 (Cds2, Q6NSU1); CDP-diacylglycerol--glycerol-3-phosphate 3-phosphatidyltransferase, mitochondrial (Pgs1, Q8BHF7); CDP-diacylglycerol--glycerol-3-phosphate 3-phosphatidyltransferase, mitochondrial (Pgs1, Q8R4R7); Phosphatidylglycerophosphatase and protein-tyrosine phosphatase 1 (Ptpmt1, Q66GT5); Phosphatidylglycerophosphatase and protein-tyrosine phosphatase 1 (Ptpmt1, Q9D622); Glycerol-3-phosphate acyltransferase; Cardiolipin synthase

## Genes in the diagram
Gpam, Crls1

## Metabolites
Coenzyme A; Cytidine monophosphate; Cytidine triphosphate; Dihydroxyacetone phosphate; Glycerol 3-phosphate; Hydrogen Ion; Isotridecanoyl-CoA; LysoPA(i-13:0/0:0); NAD; NADH; PG(16:0/16:0); Phosphate; Pyrophosphate; Tetradecanoyl-CoA ; Water

## Reactions among these elements
1. Dihydroxyacetone phosphate + NADH => Glycerol 3-phosphate + NAD; catalysed by Glycerol-3-phosphate dehydrogenase [NAD(+)], cytoplasmic (Gpd1)
2. Isotridecanoyl-CoA + Glycerol 3-phosphate => Coenzyme A + LysoPA(i-13:0/0:0); catalysed by Glycerol-3-phosphate acyltransferase

## References
PMID 3027100, PMID 3755721, PMID 3015943, PMID 1721057, PMID 16682971, PMID 16141072